# Cardiolipin Biosynthesis CL(18:1(9Z)/20:2(11Z,14Z)/20:4(5Z,8Z,11Z,14Z)/20:4(5Z,8Z,11Z,14Z)) (SMP0215276)

Organism: Homo sapiens
Category: Metabolic

## Description
Cardiolipin (CL) is an important component of the inner mitochondrial membrane where it constitutes about 20% of the total lipid composition. It is essential for the optimal function of numerous enzymes that are involved in mitochondrial energy metabolism (Wikipedia). Cardiolipin biosynthesis occurs mainly in the mitochondria, but there also exists an alternative synthesis route for CDP-diacylglycerol that takes place in the endoplasmic reticulum. This second route may supplement this pathway. All membrane-localized enzymes are coloured dark green in the image. First, dihydroxyacetone phosphate (or glycerone phosphate) from glycolysis is used by the cytosolic enzyme glycerol-3-phosphate dehydrogenase [NAD(+)] to synthesize sn-glycerol 3-phosphate. Second, the mitochondrial outer membrane enzyme glycerol-3-phosphate acyltransferase esterifies an acyl-group to the sn-1 position of sn-glycerol 3-phosphate to form 1-acyl-sn-glycerol 3-phosphate (lysophosphatidic acid or LPA). Third, the enzyme 1-acyl-sn-glycerol-3-phosphate acyltransferase converts LPA into phosphatidic acid (PA or 1,2-diacyl-sn-glycerol 3-phosphate) by esterifying an acyl-group to the sn-2 position of the glycerol backbone. PA is then transferred to the inner mitochondrial membrane to continue cardiolipin synthesis. Fourth, magnesium-dependent phosphatidate cytidylyltransferase catalyzes the conversion of PA into CDP-diacylglycerol. Fifth, CDP-diacylglycerol--glycerol-3-phosphate 3-phosphatidyltransferase synthesizes phosphatidylglycerophosphate (PGP). Sixth, phosphatidylglycerophosphatase and protein-tyrosine phosphatase dephosphorylates PGP to form phosphatidylglycerol (PG). Last, cardiolipin synthase catalyzes the synthesis of cardiolipin by transferring a phosphatidyl group from a second CDP-diacylglycerol to PG. It requires a divalent metal cation cofactor.

## Proteins
Glycerol-3-phosphate dehydrogenase [NAD(+)], cytoplasmic (GPD1, P21695); 1-Acyl-sn-glycerol-3-phosphate acyltransferase epsilon (AGPAT5, Q9NUQ2); Phosphatidate cytidylyltransferase 2 (CDS2, O95674); CDP-diacylglycerol--glycerol-3-phosphate 3-phosphatidyltransferase, mitochondrial (PGS1, Q32NB8); Phosphatidylglycerophosphatase and protein-tyrosine phosphatase 1 (PTPMT1, Q8WUK0); Cardiolipin synthase (CRLS1, Q9UJA2); Glycerol-3-phosphate acyltransferase

## Genes in the diagram
GPAM

## Metabolites
CDP-DG(20:4(5Z,8Z,11Z,14Z)/20:4(5Z,8Z,11Z,14Z)); Coenzyme A; Cytidine monophosphate; Cytidine triphosphate; Dihydroxyacetone phosphate; Eicosadienoyl-CoA; Glycerol 3-phosphate; Hydrogen Ion; LysoPA(18:1(9Z)/0:0); NAD; NADH; Oleoyl-CoA; PA(18:1(9Z)/20:2(11Z,14Z)); PG(16:0/16:0); Phosphate; Pyrophosphate; Water

## Reactions among these elements
1. Dihydroxyacetone phosphate + NADH => Glycerol 3-phosphate + NAD; enzyme: Glycerol-3-phosphate dehydrogenase [NAD(+)], cytoplasmic (GPD1)
2. Oleoyl-CoA + Glycerol 3-phosphate => Coenzyme A + LysoPA(18:1(9Z)/0:0); enzyme: Glycerol-3-phosphate acyltransferase (GPAM), glycerol-3-phosphate acyltransferase
3. LysoPA(18:1(9Z)/0:0) + Eicosadienoyl-CoA => Coenzyme A + PA(18:1(9Z)/20:2(11Z,14Z)); enzyme: 1-Acyl-sn-glycerol-3-phosphate acyltransferase epsilon

## References
PMID 16678169, PMID 21173190, PMID 22409430, PMID 18238778, PMID 16460752, PMID 24549054, PMID 7772607, PMID 14702039, PMID 17974005